AGORA2 Escherichia coli STEC B2F1: Pyrimidine catabolism
Organism: Escherichia coli STEC B2F1
12 reactions and 7 genes.

- cytosine + H2O + H+ → Ammonium + uracil in the cytosol. Cytosine Deaminase (EC 3.5.4.1), encoded by BC34_RS21770.
- phosphate + Uridine ⇌ alpha-D-Ribose 1-phosphate + uracil in the cytosol. Pyrimidine-Nucleoside Phosphorylase (Uracil) (EC 2.4.2.2, 2.4.2.3), encoded by BC34_RS03830.
- dUTP + H2O → dUMP + H+ + Diphosphate in the cytosol. DUTP Diphosphatase (EC 3.6.1.-, 3.6.1.23, 3.6.1.9), encoded by BC34_RS04785.
- dUMP + H2O → Deoxyuridine + phosphate in the cytosol. 5-Nucleotidase (dUMP) (EC 3.1.3.5, 3.1.3.89), encoded by BC34_RS21090 or BC34_RS09485.
- 5-Methylcytosine + H2O + H+ → Ammonium + Thymine in the cytosol. 5-Methylcytosine aminohydrolase (EC 3.5.4.1), encoded by BC34_RS21770.
- phosphate + Thymidine ⇌ 2-Deoxy-D-ribose 1-phosphate + Thymine in the cytosol. Thymidine Phosphorylase (EC 2.4.2.2, 2.4.2.4), encoded by BC34_RS01010.
- H2O + UMP → phosphate + Uridine in the cytosol. 5-Nucleotidase (UMP) (EC 3.1.3.5), encoded by BC34_RS21090.
- dCMP + H2O → Deoxycytidine + phosphate in the cytosol. 5-Nucleotidase (dCMP) (EC 3.1.3.5, 3.1.3.89), encoded by BC34_RS21090.
- Deoxycytidine + H2O + H+ → Deoxyuridine + Ammonium in the cytosol. Deoxycytidine Deaminase (EC 3.5.4.5), encoded by BC34_RS12195.
- CMP + H2O → Cytidine + phosphate in the cytosol. 5-Nucleotidase (CMP) (EC 3.1.3.5, 3.1.3.91), encoded by BC34_RS21090.
- Cytidine + H2O + H+ → Ammonium + Uridine in the cytosol. Cytidine Deaminase (EC 3.5.4.5), encoded by BC34_RS12195.
- dTMP + H2O → phosphate + Thymidine in the cytosol. 5-Nucleotidase (dTMP) (EC 3.1.3.35, 3.1.3.5, 3.1.3.89), encoded by BC34_RS21090.

Genes: BC34_RS21770, BC34_RS12195, BC34_RS04785, BC34_RS21090, BC34_RS09485, BC34_RS03830, BC34_RS01010